D-Alanine metabolism in Staphylococcus aureus subsp. aureus N315
Subsystem of 158879.11 (emmamglass/PATHGENN), a genome-scale metabolic model of Staphylococcus aureus subsp. aureus N315. It holds 4 reactions and 8 genes.
The model file names no subsystems; reactions are grouped by the subsystem or pathway that their identifiers have in BiGG, VMH, KEGG or MetaCyc, so a group may be only a fragment of its pathway.
The model names genes by KEGG entries, such as rrs:RoseRS_2559. These are probably homologs, not this organism's own genes.

reaction | equation | compartment | EC | gene rule | PMID
ALAR | L-Alanine <-> D-Alanine | cytosol | 5.1.1.1 | rrs:RoseRS_2559 or sau:SA1874 or sau:SA1231 or btc:CT43_CH2023 | -
D-Alanine:poly(ribitol phosphate) ligase (AMP-forming) | (Ribitol phosphate)n + ATP + D-Alanine <-> O-D-Alanyl-poly(ribitol phosphate) + PPi + AMP + H+ | cytosol | 6.1.1.13 | sau:SA0793 or sau:SA0795 | -
ALAALAr | ATP + 2 D-Alanine -> ADP + Phosphate + H+ + Ala-Ala | cytosol | 6.3.2.4 | sau:SA1887 | -
D-Alanine Aminotransferase | 2-Oxoglutarate + D-Alanine <-> Pyruvate + D-Glutamate | cytosol | 2.6.1.21 | sau:SA1571 | -

Genes: rrs:RoseRS_2559, sau:SA1874, sau:SA1231, btc:CT43_CH2023, sau:SA0793, sau:SA0795, sau:SA1887, sau:SA1571